A KEGG organism pathway
Organism: Acinetobacter cumulans (Prokaryotes > Bacteria > other Gammaproteobacteria > Acinetobacter) (part 2 of 2)
Genes are placed on KEGG's reference pathway by orthology. The organism may not use every step.

Further reactions:
- L-Glutamate <=> L-Glutamine. 2 L-Glutamate + NADP+ <=> L-Glutamine + 2-Oxoglutarate + NADPH + H+ (R00114, EC 1.4.1.13). Catalysed by glutamate synthase (NADPH) large chain: gltB; glutamate synthase (NADPH) small chain: C9E88_002535.
- 2-Oxoglutarate <=> Succinyl-CoA. 2-Oxoglutarate + CoA + NAD+ <=> Succinyl-CoA + CO2 + NADH + H+ (R08549, EC 1.2.1.105). Catalysed by 2-oxoglutarate dehydrogenase E1 component: C9E88_008310; dihydrolipoyl dehydrogenase: C9E88_001595, lpdA; 2-oxoglutarate dehydrogenase E2 component (dihydrolipoamide succinyltransferase): odhB (C9E88_008315).
- L-Glutamate <=> L-Glutamyl-tRNA(Glu). tRNA(Glu) + L-Glutamate + ATP <=> L-Glutamyl-tRNA(Glu) + Diphosphate + AMP (R05578, EC 6.1.1.17). Catalysed by glutamyl-tRNA synthetase: C9E88_002640.
- L-Glutamyl-tRNA(Glu) <=> (S)-4-Amino-5-oxopentanoate. L-Glutamyl-tRNA(Glu) + NADPH + H+ <=> (S)-4-Amino-5-oxopentanoate + tRNA(Glu) + NADP+ (R04109, EC 1.2.1.70). Catalysed by glutamyl-tRNA reductase: C9E88_015720, C9E88_17265.
- (S)-4-Amino-5-oxopentanoate <=> 5-Aminolevulinate. 5-Aminolevulinate <=> (S)-4-Amino-5-oxopentanoate (R02272, EC 5.4.3.8). Catalysed by glutamate-1-semialdehyde 2,1-aminomutase: hemL (C9E88_010120).
- 5-Aminolevulinate <=> Porphobilinogen. 2 5-Aminolevulinate <=> Porphobilinogen + 2 H2O (R00036, EC 4.2.1.24). Catalysed by porphobilinogen synthase: hemB (C9E88_000110).
- Porphobilinogen <=> Hydroxymethylbilane. 4 Porphobilinogen + H2O <=> Hydroxymethylbilane + 4 Ammonia (R00084, EC 2.5.1.61). Catalysed by hydroxymethylbilane synthase: hemC (C9E88_005410).
- Hydroxymethylbilane <=> Uroporphyrinogen III. Hydroxymethylbilane <=> Uroporphyrinogen III + H2O (R03165, EC 4.2.1.75). Catalysed by uroporphyrinogen-III synthase: C9E88_005415.
- Uroporphyrinogen III <=> Precorrin 2. 2 S-Adenosyl-L-methionine + Uroporphyrinogen III <=> 2 S-Adenosyl-L-homocysteine + Precorrin 2 (R03194, EC 2.1.1.107). Catalysed by uroporphyrin-III C-methyltransferase / precorrin-2 dehydrogenase / sirohydrochlorin ferrochelatase: cobA (C9E88_011970), cobA (C9E88_015880), cobA (C9E88_17105).
- Precorrin 2 <=> Sirohydrochlorin. Precorrin 2 + NAD+ <=> Sirohydrochlorin + NADH + H+ (R03947, EC 1.3.1.76). Catalysed by uroporphyrin-III C-methyltransferase / precorrin-2 dehydrogenase / sirohydrochlorin ferrochelatase: cobA.
- Isocitrate <=> Glyoxylate. Isocitrate <=> Succinate + Glyoxylate (R00479, EC 4.1.3.1). Catalysed by isocitrate/methylisocitrate lyase: C9E88_016395, C9E88_17430.
- 3-Phospho-D-glycerate <=> 3-Phosphonooxypyruvate. 3-Phospho-D-glycerate + NAD+ <=> 3-Phosphonooxypyruvate + NADH + H+ (R01513, EC 1.1.1.95). Catalysed by D-3-phosphoglycerate dehydrogenase / 2-oxoglutarate reductase: serA (C9E88_002300).
- D-Ribose 5-phosphate <=> 5-Phospho-alpha-D-ribose 1-diphosphate. ATP + D-Ribose 5-phosphate <=> AMP + 5-Phospho-alpha-D-ribose 1-diphosphate (R01049, EC 2.7.6.1). Catalysed by ribose-phosphate pyrophosphokinase: prs (C9E88_015760), prs (C9E88_17225).
- L-Serine <=> O-Acetyl-L-serine. L-Serine + Acetyl-CoA <=> O-Acetyl-L-serine + CoA (R00586, EC 2.3.1.30). Catalysed by serine O-acetyltransferase: cysE (C9E88_010420), C9E88_014510.
- Hydrogen sulfide + O-Acetyl-L-serine <=> Acetate + L-Cysteine. O-Acetyl-L-serine + Hydrogen sulfide <=> L-Cysteine + Acetate (R00897, EC 2.5.1.47). Catalysed by cysteine synthase: cysK (C9E88_012535).
- L-Serine <=> 5,10-Methylenetetrahydromethanopterin. L-Serine + 5,6,7,8-Tetrahydromethanopterin <=> 5,10-Methylenetetrahydromethanopterin + Glycine + H2O (R09099, EC 2.1.2.1). Catalysed by glycine hydroxymethyltransferase: C9E88_014480.
- 2-Phospho-D-glycerate <=> 3-Phospho-D-glycerate (R01518, EC 5.4.2.12). Catalysed by 2,3-bisphosphoglycerate-independent phosphoglycerate mutase: C9E88_002955.
- alpha-D-Glucose 6-phosphate <=> beta-D-Fructose 6-phosphate (R02740, EC 5.3.1.9). Catalysed by glucose-6-phosphate isomerase: C9E88_003785.
- Toluate <=> cis-1,2-Dihydroxy-4-methylcyclohexa-3,5-diene-1-carboxylate. Toluate + Oxygen + NADPH + H+ <=> cis-1,2-Dihydroxy-4-methylcyclohexa-3,5-diene-1-carboxylate + NADP+ (R05291, EC 1.14.12.-). Catalysed by benzoate/toluate 1,2-dioxygenase subunit alpha: benA; benzoate/toluate 1,2-dioxygenase subunit beta: benB; benzoate/toluate 1,2-dioxygenase reductase component: C9E88_012205.
- cis-1,2-Dihydroxy-4-methylcyclohexa-3,5-diene-1-carboxylate <=> 4-Methylcatechol. cis-1,2-Dihydroxy-4-methylcyclohexa-3,5-diene-1-carboxylate + NADP+ <=> 4-Methylcatechol + CO2 + NADPH + H+ (R05293, EC 1.3.1.67). Catalysed by dihydroxycyclohexadiene carboxylate dehydrogenase: C9E88_012210.
- Benzoate <=> (1R,6S)-1,6-Dihydroxycyclohexa-2,4-diene-1-carboxylate. Benzoate + NADPH + H+ + Oxygen <=> (1R,6S)-1,6-Dihydroxycyclohexa-2,4-diene-1-carboxylate + NADP+ (R05622, EC 1.14.12.10). Catalysed by benzoate/toluate 1,2-dioxygenase subunit alpha: benA; benzoate/toluate 1,2-dioxygenase subunit beta: benB; benzoate/toluate 1,2-dioxygenase reductase component: C9E88_012205.
- S-(Hydroxymethyl)glutathione <=> S-Formylglutathione. S-(Hydroxymethyl)glutathione + NAD+ <=> S-Formylglutathione + NADH + H+ (R06983, EC 1.1.1.284). Catalysed by S-(hydroxymethyl)glutathione dehydrogenase / alcohol dehydrogenase: C9E88_012610.
- S-Formylglutathione <=> Formate. S-Formylglutathione + H2O <=> Formate + Glutathione (R00527, EC 3.1.2.12). Catalysed by S-formylglutathione hydrolase: fghA (C9E88_007280).
- Methylamine <=> N-Methyl-L-glutamate. Methylamine + L-Glutamate <=> Ammonia + N-Methyl-L-glutamate (R01586, EC 2.1.1.21). Catalysed by methylamine---glutamate N-methyltransferase subunit C: C9E88_006950.
- D-Gluconic acid <=> 2-Keto-D-gluconic acid. D-Gluconic acid + NADP+ <=> 2-Keto-D-gluconic acid + NADPH + H+ (R01739, EC 1.1.1.215). Catalysed by glyoxylate/hydroxypyruvate/2-ketogluconate reductase: C9E88_009950.
- L-Aspartate 4-semialdehyde <=> (2S,4S)-4-Hydroxy-2,3,4,5-tetrahydrodipicolinate. L-Aspartate 4-semialdehyde + Pyruvate <=> (2S,4S)-4-Hydroxy-2,3,4,5-tetrahydrodipicolinate + H2O (R10147, EC 4.3.3.7). Catalysed by 4-hydroxy-tetrahydrodipicolinate synthase: C9E88_004635.
- L-2,4-Diaminobutanoate <=> 1,3-Diaminopropane. L-2,4-Diaminobutanoate <=> 1,3-Diaminopropane + CO2 (R07650, EC 4.1.1.86). Catalysed by L-2,4-diaminobutyrate decarboxylase: C9E88_009390.
- 3-Hydroxypimeloyl-CoA <=> 3-Oxopimeloyl-CoA. 3-Hydroxypimeloyl-CoA + NAD+ <=> 3-Oxopimeloyl-CoA + NADH + H+ (R05305, EC 1.1.1.35). Catalysed by 3-hydroxyacyl-CoA dehydrogenase / enoyl-CoA hydratase / 3-hydroxybutyryl-CoA epimerase: C9E88_000690; 3-hydroxyacyl-CoA dehydrogenase / enoyl-CoA hydratase / 3-hydroxybutyryl-CoA epimerase / enoyl-CoA isomerase: fadB; 3-hydroxyacyl-CoA dehydrogenase: C9E88_000030.
- 3-Oxopimeloyl-CoA <=> Glutaryl-CoA. 3-Oxopimeloyl-CoA + CoA <=> Glutaryl-CoA + Acetyl-CoA (R05586, EC 2.3.1.16). Catalysed by acetyl-CoA acyltransferase: fadA.
- 5-Hydroxyisourate <=> 5-Hydroxy-2-oxo-4-ureido-2,5-dihydro-1H-imidazole-5-carboxylate. 5-Hydroxyisourate + H2O <=> 5-Hydroxy-2-oxo-4-ureido-2,5-dihydro-1H-imidazole-5-carboxylate (R06601, EC 3.5.2.17). Catalysed by 5-hydroxyisourate hydrolase: uraH (C9E88_012075).
- 5-Hydroxy-2-oxo-4-ureido-2,5-dihydro-1H-imidazole-5-carboxylate <=> (S)-Allantoin. 5-Hydroxy-2-oxo-4-ureido-2,5-dihydro-1H-imidazole-5-carboxylate <=> (S)-Allantoin + CO2 (R06604, EC 4.1.1.97). Catalysed by 2-oxo-4-hydroxy-4-carboxy-5-ureidoimidazoline decarboxylase: uraD (C9E88_012080).
- (S)-Allantoin <=> Allantoate. (S)-Allantoin + H2O <=> Allantoate (R02425, EC 3.5.2.5). Catalysed by allantoinase: puuE (C9E88_012085).
- Allantoate <=> (S)-Ureidoglycolate + Urea. Allantoate + H2O <=> (S)-Ureidoglycolate + Urea (R02422, EC 3.5.3.4). Catalysed by allantoicase: C9E88_012060.
- Ammonia <=> L-Glutamine. ATP + L-Glutamate + Ammonia <=> ADP + Orthophosphate + L-Glutamine (R00253, EC 6.3.1.2). Catalysed by glutamine synthetase: glnA (C9E88_009115).
- Urate <=> 5-Hydroxyisourate. Urate + NADH + H+ + Oxygen <=> 5-Hydroxyisourate + NAD+ + H2O (R09514, EC 1.14.13.113). Catalysed by FAD-dependent urate hydroxylase: hpxO (C9E88_012055).
- Acrylic acid <=> Acrylamide. Acrylic acid + Ammonia <=> Acrylamide + H2O (R05551, EC 3.5.1.4). Catalysed by amidase: C9E88_011815, C9E88_015320.
- 3'-Phosphoadenylyl sulfate <=> Adenylyl sulfate. 3'-Phosphoadenylyl sulfate + H2O <=> Adenylyl sulfate + Orthophosphate (R00508, EC 3.1.3.7). Catalysed by 3'(2'), 5'-bisphosphate nucleotidase: C9E88_010640.
- O-Succinyl-L-homoserine + Hydrogen sulfide <=> L-Homocysteine + Succinate (R01288, EC 2.5.1.-). Catalysed by O-succinylhomoserine sulfhydrylase: C9E88_011510.
- Thiosulfate <=> Sulfite. Thiosulfate + Cyanide ion <=> Sulfite + Thiocyanate (R01931, EC 2.8.1.1). Catalysed by thiosulfate/3-mercaptopyruvate sulfurtransferase: C9E88_004700.
- D-Glucose 1-phosphate <=> UDP-glucose. UTP + D-Glucose 1-phosphate <=> Diphosphate + UDP-glucose (R00289, EC 2.7.7.9). Catalysed by UTP--glucose-1-phosphate uridylyltransferase: galU (C9E88_003795).
- UDP-glucose <=> UDP-glucuronate. UDP-glucose + H2O + 2 NAD+ <=> UDP-glucuronate + 2 NADH + 2 H+ (R00286, EC 1.1.1.22). Catalysed by UDPglucose 6-dehydrogenase: C9E88_003790, C9E88_003855.
- O-Phospho-L-serine <=> L-Serine. O-Phospho-L-serine + H2O <=> L-Serine + Orthophosphate (R00582, EC 3.1.3.3). Catalysed by phosphoserine phosphatase: serB (C9E88_004665); phosphoserine / homoserine phosphotransferase: thrH (C9E88_016110), thrH (C9E88_16875).
- Ethanol <=> Acetaldehyde. Ethanol + NADP+ <=> Acetaldehyde + NADPH + H+ (R00746, EC 1.1.1.2). Catalysed by alcohol/geraniol dehydrogenase (NADP+): C9E88_003975.
- Ethanol <=> Acetaldehyde. Ethanol + NAD+ <=> Acetaldehyde + NADH + H+ (R00754, EC 1.1.1.1). Catalysed by alcohol dehydrogenase: C9E88_013430; S-(hydroxymethyl)glutathione dehydrogenase / alcohol dehydrogenase: C9E88_012610; alcohol dehydrogenase: C9E88_003610.
- D-Fructose 1-phosphate <=> Glycerone phosphate. D-Fructose 1-phosphate <=> Glycerone phosphate + D-Glyceraldehyde (R02568, EC 4.1.2.13). Catalysed by fructose-bisphosphate aldolase, class II: C9E88_010720.
- D-Glucose 1-phosphate <=> alpha-D-Glucose 6-phosphate (R00959, EC 5.4.2.2). Catalysed by phosphomannomutase / phosphoglucomutase: C9E88_000205.
- Butanal <=> Butanoyl-CoA. Butanal + CoA + NAD+ <=> Butanoyl-CoA + NADH + H+ (R01172, EC 1.2.1.10, 1.2.1.87). Catalysed by acetaldehyde/propanal dehydrogenase: C9E88_006010.
- Benzoyl phosphate <=> Benzoate. Benzoyl phosphate + H2O <=> Benzoate + Orthophosphate (R01421, EC 3.6.1.7). Catalysed by acylphosphatase: C9E88_013905.
- Pyridoxamine <=> Pyridoxal. Pyridoxamine + H2O + Oxygen <=> Pyridoxal + Ammonia + Hydrogen peroxide (R01710, EC 1.4.3.5). Catalysed by pyridoxamine 5'-phosphate oxidase: pdxH (C9E88_004960).
- Pyridoxine <=> Pyridoxal. Pyridoxine + Oxygen <=> Pyridoxal + Hydrogen peroxide (R01711, EC 1.4.3.5). Catalysed by pyridoxamine 5'-phosphate oxidase: pdxH.
- L-Homoserine <=> O-Phospho-L-homoserine. ATP + L-Homoserine <=> ADP + O-Phospho-L-homoserine (R01771, EC 2.7.1.39). Catalysed by phosphoserine / homoserine phosphotransferase: thrH; homoserine kinase type II: C9E88_005235.
- O-Phospho-L-homoserine <=> L-Threonine. O-Phospho-L-homoserine + H2O <=> L-Threonine + Orthophosphate (R01466, EC 4.2.3.1). Catalysed by threonine synthase: C9E88_002925.
- L-Homoserine <=> L-Aspartate 4-semialdehyde. L-Homoserine + NAD+ <=> L-Aspartate 4-semialdehyde + NADH + H+ (R01773, EC 1.1.1.3). Catalysed by homoserine dehydrogenase: C9E88_002920.
- L-Homoserine <=> L-Aspartate 4-semialdehyde. L-Homoserine + NADP+ <=> L-Aspartate 4-semialdehyde + NADPH + H+ (R01775, EC 1.1.1.3). Catalysed by homoserine dehydrogenase: C9E88_002920.
- L-Homoserine <=> O-Succinyl-L-homoserine. Succinyl-CoA + L-Homoserine <=> CoA + O-Succinyl-L-homoserine (R01777, EC 2.3.1.46). Catalysed by homoserine O-acetyltransferase/O-succinyltransferase: C9E88_006505.
- Links 3-Hydroxy-5,9,17-trioxo-4,5:9,10-disecoandrosta-1(10),2-dien-4-oate and 3-[(3aS,4S,7aS)-7a-Methyl-1,5-dioxo-octahydro-1H-inden-4-yl]propanoate. 3-Hydroxy-5,9,17-trioxo-4,5:9,10-disecoandrosta-1(10),2-dien-4-oate + H2O <=> 3-[(3aS,4S,7aS)-7a-Methyl-1,5-dioxo-octahydro-1H-inden-4-yl]propanoate + (2Z,4Z)-2-Hydroxyhexa-2,4-dienoate (R09883, EC 3.7.1.17). Catalysed by 4,5:9,10-diseco-3-hydroxy-5,9,17-trioxoandrosta-1(10),2-diene-4-oate hydrolase: C9E88_011925.
- N-Succinyl-LL-2,6-diaminoheptanedioate <=> LL-2,6-Diaminoheptanedioate. N-Succinyl-LL-2,6-diaminoheptanedioate + H2O <=> Succinate + LL-2,6-Diaminoheptanedioate (R02734, EC 3.5.1.18). Catalysed by succinyl-diaminopimelate desuccinylase: dapE (C9E88_007770).
- LL-2,6-Diaminoheptanedioate <=> meso-2,6-Diaminoheptanedioate (R02735, EC 5.1.1.7). Catalysed by diaminopimelate epimerase: dapF (C9E88_015335).
- meso-2,6-Diaminoheptanedioate <=> L-Lysine. meso-2,6-Diaminoheptanedioate <=> L-Lysine + CO2 (R00451, EC 4.1.1.20). Catalysed by diaminopimelate decarboxylase: lysA (C9E88_015340).
- D-Fructose <=> D-Fructose 1-phosphate. Protein N(pi)-phospho-L-histidine + D-Fructose <=> Protein histidine + D-Fructose 1-phosphate (R03232, EC 2.7.1.202). Catalysed by fructose PTS system EIIBC or EIIC component: C9E88_003675.
- 2-Carboxy-2,5-dihydro-5-oxofuran-2-acetate <=> 2-Oxo-2,3-dihydrofuran-5-acetate. 2-Carboxy-2,5-dihydro-5-oxofuran-2-acetate <=> 2-Oxo-2,3-dihydrofuran-5-acetate + CO2 (R03470, EC 4.1.1.44). Catalysed by 4-carboxymuconolactone decarboxylase: C9E88_009255.
- Geraniol <=> Geranial. Geraniol + NADP+ <=> Geranial + NADPH + H+ (R03581, EC 1.1.1.183). Catalysed by alcohol/geraniol dehydrogenase (NADP+): C9E88_003975.
- 7-Methyl-3-oxo-6-octenoyl-CoA <=> 5-Methylhex-4-enoyl-CoA + Acetyl-CoA. 7-Methyl-3-oxo-6-octenoyl-CoA + CoA <=> 5-Methylhex-4-enoyl-CoA + Acetyl-CoA (R08091, EC 2.3.1.16). Catalysed by acetyl-CoA acyltransferase: fadA.
- (2E)-5-Methylhexa-2,4-dienoyl-CoA <=> 3-Hydroxy-5-methylhex-4-enoyl-CoA. (2E)-5-Methylhexa-2,4-dienoyl-CoA + H2O <=> 3-Hydroxy-5-methylhex-4-enoyl-CoA (R08093, EC 4.2.1.17). Catalysed by 3-hydroxyacyl-CoA dehydrogenase / enoyl-CoA hydratase / 3-hydroxybutyryl-CoA epimerase: C9E88_000690; 3-hydroxyacyl-CoA dehydrogenase / enoyl-CoA hydratase / 3-hydroxybutyryl-CoA epimerase / enoyl-CoA isomerase: fadB.
- 3-Hydroxy-5-methylhex-4-enoyl-CoA <=> 5-Methyl-3-oxo-4-hexenoyl-CoA. 3-Hydroxy-5-methylhex-4-enoyl-CoA + NAD+ <=> 5-Methyl-3-oxo-4-hexenoyl-CoA + NADH + H+ (R08094, EC 1.1.1.35). Catalysed by 3-hydroxyacyl-CoA dehydrogenase / enoyl-CoA hydratase / 3-hydroxybutyryl-CoA epimerase: C9E88_000690; 3-hydroxyacyl-CoA dehydrogenase / enoyl-CoA hydratase / 3-hydroxybutyryl-CoA epimerase / enoyl-CoA isomerase: fadB.
- 5-Methyl-3-oxo-4-hexenoyl-CoA <=> 3-Methylcrotonyl-CoA. 5-Methyl-3-oxo-4-hexenoyl-CoA + CoA <=> 3-Methylcrotonyl-CoA + Acetyl-CoA (R08095, EC 2.3.1.16). Catalysed by acetyl-CoA acyltransferase: fadA.
- O-Phospho-L-serine <=> 3-Phosphonooxypyruvate. O-Phospho-L-serine + 2-Oxoglutarate <=> 3-Phosphonooxypyruvate + L-Glutamate (R04173, EC 2.6.1.52). Catalysed by phosphoserine aminotransferase: serC (C9E88_015250).
- 2,3,4,5-Tetrahydrodipicolinate <=> (2S,4S)-4-Hydroxy-2,3,4,5-tetrahydrodipicolinate. 2,3,4,5-Tetrahydrodipicolinate + NAD+ + H2O <=> (2S,4S)-4-Hydroxy-2,3,4,5-tetrahydrodipicolinate + NADH + H+ (R04198, EC 1.17.1.8). Catalysed by 4-hydroxy-tetrahydrodipicolinate reductase: dapB (C9E88_003995).
- 2,3,4,5-Tetrahydrodipicolinate <=> (2S,4S)-4-Hydroxy-2,3,4,5-tetrahydrodipicolinate. 2,3,4,5-Tetrahydrodipicolinate + NADP+ + H2O <=> (2S,4S)-4-Hydroxy-2,3,4,5-tetrahydrodipicolinate + NADPH + H+ (R04199, EC 1.17.1.8). Catalysed by 4-hydroxy-tetrahydrodipicolinate reductase: dapB.
- 3-Chloro-cis,cis-muconate <=> Protoanemonin. 3-Chloro-cis,cis-muconate <=> Protoanemonin + Hydrochloric acid + CO2 (R05390, EC 5.5.1.1). Catalysed by muconate cycloisomerase: C9E88_012180.
- 2,3,4,5-Tetrahydrodipicolinate <=> N-Succinyl-2-L-amino-6-oxoheptanedioate. Succinyl-CoA + 2,3,4,5-Tetrahydrodipicolinate + H2O <=> CoA + N-Succinyl-2-L-amino-6-oxoheptanedioate (R04365, EC 2.3.1.117). Catalysed by 2,3,4,5-tetrahydropyridine-2,6-dicarboxylate N-succinyltransferase: dapD (C9E88_014990).
- N-Succinyl-LL-2,6-diaminoheptanedioate <=> N-Succinyl-2-L-amino-6-oxoheptanedioate. N-Succinyl-LL-2,6-diaminoheptanedioate + 2-Oxoglutarate <=> N-Succinyl-2-L-amino-6-oxoheptanedioate + L-Glutamate (R04475, EC 2.6.1.17). Catalysed by acetylornithine/N-succinyldiaminopimelate aminotransferase: C9E88_009530; N-succinyldiaminopimelate aminotransferase: dapC (C9E88_014090).
- 4-Methylmuconolactone <=> 3-Methyl-cis,cis-hexadienedioate (R05300, EC 5.5.1.1). Catalysed by muconate cycloisomerase: C9E88_012180.
- trans-3-Chloro-2-propene-1-ol <=> trans-3-Chloroallyl aldehyde. trans-3-Chloro-2-propene-1-ol + NAD+ <=> trans-3-Chloroallyl aldehyde + NADH + H+ (R05233, EC 1.1.1.1). Catalysed by alcohol dehydrogenase: C9E88_013430; S-(hydroxymethyl)glutathione dehydrogenase / alcohol dehydrogenase: C9E88_012610; alcohol dehydrogenase: C9E88_003610.
- cis-3-Chloro-2-propene-1-ol <=> cis-3-Chloroallyl aldehyde. cis-3-Chloro-2-propene-1-ol + NAD+ <=> cis-3-Chloroallyl aldehyde + NADH + H+ (R05234, EC 1.1.1.1). Catalysed by alcohol dehydrogenase: C9E88_013430; S-(hydroxymethyl)glutathione dehydrogenase / alcohol dehydrogenase: C9E88_012610; alcohol dehydrogenase: C9E88_003610.
- 2,4-Dichlorophenol <=> 3,5-Dichlorocatechol. 2,4-Dichlorophenol + Oxygen + NADPH + H+ <=> 3,5-Dichlorocatechol + NADP+ + H2O (R03997, EC 1.14.13.20). Catalysed by 2,4-dichlorophenol 6-monooxygenase: C9E88_009150.
- 2-Hydroxy-6-oxoocta-2,4,7-trienoate <=> 2-Hydroxy-2,4-pentadienoate + Acrylic acid. 2-Hydroxy-6-oxoocta-2,4,7-trienoate + H2O <=> 2-Hydroxy-2,4-pentadienoate + Acrylic acid (R05362, EC 3.7.1.9). Catalysed by 2-hydroxymuconate-semialdehyde hydrolase: C9E88_006025.
- Benzoylacetyl-CoA <=> Benzoyl-CoA. Benzoylacetyl-CoA + CoA <=> Benzoyl-CoA + Acetyl-CoA (R05506, EC 2.3.1.16). Catalysed by acetyl-CoA acyltransferase: fadA.
- 3-(2,3-Dihydroxyphenyl)propanoate <=> 2-Hydroxy-6-oxonona-2,4-diene-1,9-dioate. 3-(2,3-Dihydroxyphenyl)propanoate + Oxygen <=> 2-Hydroxy-6-oxonona-2,4-diene-1,9-dioate (R04376, EC 1.13.11.16). Catalysed by 2,3-dihydroxyphenylpropionate 1,2-dioxygenase: C9E88_006055.
- 3-(3-Hydroxyphenyl)propanoic acid <=> 3-(2,3-Dihydroxyphenyl)propanoate. 3-(3-Hydroxyphenyl)propanoic acid + Oxygen + NADH + H+ <=> 3-(2,3-Dihydroxyphenyl)propanoate + H2O + NAD+ (R06786, EC 1.14.13.127). Catalysed by 3-(3-hydroxy-phenyl)propionate hydroxylase: C9E88_007915, C9E88_011915.
- Phenylpropanoate <=> cis-3-(Carboxy-ethyl)-3,5-cyclo-hexadiene-1,2-diol. Phenylpropanoate + Oxygen + NADH + H+ <=> cis-3-(Carboxy-ethyl)-3,5-cyclo-hexadiene-1,2-diol + NAD+ (R06782, EC 1.14.12.19). Catalysed by 3-phenylpropionate/trans-cinnamate dioxygenase ferredoxin reductase component: C9E88_006060; 3-phenylpropionate/trans-cinnamate dioxygenase subunit alpha: C9E88_006035; 3-phenylpropionate/trans-cinnamate dioxygenase subunit beta: C9E88_006040; 3-phenylpropionate/trans-cinnamate dioxygenase ferredoxin component: C9E88_006045.
- 4-Chlorophenol <=> 4-Chlorocatechol. 4-Chlorophenol + Oxygen + NADPH + H+ <=> 4-Chlorocatechol + NADP+ + H2O (R05441, EC 1.14.13.20). Catalysed by 2,4-dichlorophenol 6-monooxygenase: C9E88_009150.
- 4-Chlorocatechol <=> 3-Chloro-cis,cis-muconate. 4-Chlorocatechol + Oxygen <=> 3-Chloro-cis,cis-muconate (R04258, EC 1.13.11.1). Catalysed by catechol 1,2-dioxygenase: catA.
- Urea-1-carboxylate <=> CO2. Urea-1-carboxylate + H2O <=> 2 CO2 + 2 Ammonia (R00005, EC 3.5.1.54). Catalysed by allophanate hydrolase: atzF (C9E88_006630).
- 1-Hydroxymethylnaphthalene <=> 1-Naphthaldehyde. 1-Hydroxymethylnaphthalene + NAD+ <=> 1-Naphthaldehyde + NADH + H+ (R06917, EC 1.1.1.1). Catalysed by alcohol dehydrogenase: C9E88_013430; S-(hydroxymethyl)glutathione dehydrogenase / alcohol dehydrogenase: C9E88_012610; alcohol dehydrogenase: C9E88_003610.
- (2-Naphthyl)methanol <=> 2-Naphthaldehyde. (2-Naphthyl)methanol + NAD+ <=> 2-Naphthaldehyde + NADH + H+ (R06927, EC 1.1.1.1). Catalysed by alcohol dehydrogenase: C9E88_013430; S-(hydroxymethyl)glutathione dehydrogenase / alcohol dehydrogenase: C9E88_012610; alcohol dehydrogenase: C9E88_003610.
- 2-Phenylacetamide <=> Phenylacetic acid. 2-Phenylacetamide + H2O <=> Phenylacetic acid + Ammonia (R02540, EC 3.5.1.4). Catalysed by amidase: C9E88_011815, C9E88_015320.
- Thiobenzamide <=> Thiobenzamide S-oxide. Thiobenzamide + Oxygen + NADPH + H+ <=> Thiobenzamide S-oxide + NADP+ + H2O (R07836, EC 1.14.13.-). Catalysed by monooxygenase: C9E88_001870.
- Thiobenzamide S-oxide <=> Thiobenzamide S,S-dioxide. Thiobenzamide S-oxide + NADPH + H+ + Oxygen <=> Thiobenzamide S,S-dioxide + NADP+ + H2O (R07837, EC 1.14.13.-). Catalysed by monooxygenase: C9E88_001870.
- Benzamide <=> Benzoate. Benzamide + H2O <=> Benzoate + Ammonia (R05590, EC 3.5.1.4). Catalysed by amidase: C9E88_011815, C9E88_015320.
- Trinitrotoluene <=> 4-Hydroxylamino-2,6-dinitrotoluene. Trinitrotoluene + 2 NADPH + 2 H+ <=> 4-Hydroxylamino-2,6-dinitrotoluene + 2 NADP+ + H2O (R08014, EC 1.-.-.-). Catalysed by nitroreductase / dihydropteridine reductase: nfsB (C9E88_010740).
- Trinitrotoluene <=> 4-Hydroxylamino-2,6-dinitrotoluene. Trinitrotoluene + 2 NADH + 2 H+ <=> 4-Hydroxylamino-2,6-dinitrotoluene + 2 NAD+ + H2O (R08017, EC 1.-.-.-). Catalysed by nitroreductase / dihydropteridine reductase: nfsB.
- Trinitrotoluene <=> 2-Hydroxylamino-4,6-dinitrotoluene. Trinitrotoluene + 2 NADH + 2 H+ <=> 2-Hydroxylamino-4,6-dinitrotoluene + 2 NAD+ + H2O (R08042, EC 1.-.-.-). Catalysed by nitroreductase / dihydropteridine reductase: nfsB.
- Nerol <=> cis-Citral. Nerol + NADP+ <=> cis-Citral + NADPH + H+ (R08083, EC 1.1.1.183). Catalysed by alcohol/geraniol dehydrogenase (NADP+): C9E88_003975.
- Citronellate <=> Citronellyl-CoA. Citronellate + CoA + ATP <=> Citronellyl-CoA + AMP + Diphosphate (R08088, EC 6.2.1.-). Catalysed by citronellyl-CoA synthetase: C9E88_005980.
- 2-Fluorobenzoate <=> 2-Fluorocyclohexadiene-cis,cis-1,2-diol-1-carboxylate. 2-Fluorobenzoate + NADH + H+ + Oxygen <=> 2-Fluorocyclohexadiene-cis,cis-1,2-diol-1-carboxylate + NAD+ (R08100, EC 1.14.12.10). Catalysed by benzoate/toluate 1,2-dioxygenase subunit alpha: benA; benzoate/toluate 1,2-dioxygenase subunit beta: benB; benzoate/toluate 1,2-dioxygenase reductase component: C9E88_012205.
- 2-Fluorobenzoate <=> 6-Fluorocyclohexadiene-cis,cis-1,2-diol-1-carboxylate. 2-Fluorobenzoate + NADH + H+ + Oxygen <=> 6-Fluorocyclohexadiene-cis,cis-1,2-diol-1-carboxylate + NAD+ (R08101, EC 1.14.12.10). Catalysed by benzoate/toluate 1,2-dioxygenase subunit alpha: benA; benzoate/toluate 1,2-dioxygenase subunit beta: benB; benzoate/toluate 1,2-dioxygenase reductase component: C9E88_012205.
- 3-Fluorocatechol <=> 2-Fluoro-cis,cis-muconate. 3-Fluorocatechol + Oxygen <=> 2-Fluoro-cis,cis-muconate (R08114, EC 1.13.11.1). Catalysed by catechol 1,2-dioxygenase: catA.
- 4-Fluorocatechol <=> 3-Fluoro-cis,cis-muconate. 4-Fluorocatechol + Oxygen <=> 3-Fluoro-cis,cis-muconate (R08115, EC 1.13.11.1). Catalysed by catechol 1,2-dioxygenase: catA.
- 3-Fluoro-cis,cis-muconate <=> 4-Fluoromuconolactone (R08116, EC 5.5.1.1). Catalysed by muconate cycloisomerase: C9E88_012180.
- 3-Fluorobenzoate <=> 3-Fluorocyclohexadiene-cis,cis-1,2-diol-1-carboxylate. 3-Fluorobenzoate + NADH + Oxygen + H+ <=> 3-Fluorocyclohexadiene-cis,cis-1,2-diol-1-carboxylate + NAD+ (R08108, EC 1.14.12.10). Catalysed by benzoate/toluate 1,2-dioxygenase subunit alpha: benA; benzoate/toluate 1,2-dioxygenase subunit beta: benB; benzoate/toluate 1,2-dioxygenase reductase component: C9E88_012205.
- 3-Fluorocyclohexadiene-cis,cis-1,2-diol-1-carboxylate <=> 3-Fluorocatechol. 3-Fluorocyclohexadiene-cis,cis-1,2-diol-1-carboxylate + NAD+ <=> 3-Fluorocatechol + NADH + CO2 + H+ (R08111, EC 1.3.1.25). Catalysed by dihydroxycyclohexadiene carboxylate dehydrogenase: C9E88_012210.
- 3-Fluorobenzoate <=> 5-Fluorocyclohexadiene-cis,cis-1,2-diol-1-carboxylate. 3-Fluorobenzoate + NADH + H+ + Oxygen <=> 5-Fluorocyclohexadiene-cis,cis-1,2-diol-1-carboxylate + NAD+ (R08109, EC 1.14.12.10). Catalysed by benzoate/toluate 1,2-dioxygenase subunit alpha: benA; benzoate/toluate 1,2-dioxygenase subunit beta: benB; benzoate/toluate 1,2-dioxygenase reductase component: C9E88_012205.
- 5-Fluorocyclohexadiene-cis,cis-1,2-diol-1-carboxylate <=> 4-Fluorocatechol. 5-Fluorocyclohexadiene-cis,cis-1,2-diol-1-carboxylate + NAD+ <=> 4-Fluorocatechol + NADH + CO2 + H+ (R08112, EC 1.3.1.25). Catalysed by dihydroxycyclohexadiene carboxylate dehydrogenase: C9E88_012210.
- 4-Fluorobenzoate <=> 4-Fluorocyclohexadiene-cis,cis-1,2-diol-1-carboxylate. 4-Fluorobenzoate + NADH + H+ + Oxygen <=> 4-Fluorocyclohexadiene-cis,cis-1,2-diol-1-carboxylate + NAD+ (R08110, EC 1.14.12.10). Catalysed by benzoate/toluate 1,2-dioxygenase subunit alpha: benA; benzoate/toluate 1,2-dioxygenase subunit beta: benB; benzoate/toluate 1,2-dioxygenase reductase component: C9E88_012205.
- 4-Fluorocyclohexadiene-cis,cis-1,2-diol-1-carboxylate <=> 4-Fluorocatechol. 4-Fluorocyclohexadiene-cis,cis-1,2-diol-1-carboxylate + NAD+ <=> 4-Fluorocatechol + NADH + CO2 + H+ (R08113, EC 1.3.1.25). Catalysed by dihydroxycyclohexadiene carboxylate dehydrogenase: C9E88_012210.
- Tetrachlorocatechol <=> Tetrachloro-cis,cis-muconate. Tetrachlorocatechol + Oxygen <=> Tetrachloro-cis,cis-muconate (R09134, EC 1.13.11.1). Catalysed by catechol 1,2-dioxygenase: catA.
- Methanesulfonic acid <=> Sulfite. Methanesulfonic acid + Reduced FMN + Oxygen <=> FMN + Sulfite + H2O + Formaldehyde (R10206, EC 1.14.14.34, 1.14.14.5). Catalysed by FMN reductase: msuE (C9E88_005040); alkanesulfonate monooxygenase: ssuD (C9E88_004520).
- 3,24-Dioxocholest-4-en-26-oyl-CoA <=> 3-Oxochol-4-en-24-oyl-CoA. 3,24-Dioxocholest-4-en-26-oyl-CoA + CoA <=> 3-Oxochol-4-en-24-oyl-CoA + Propanoyl-CoA (R13467, EC 2.3.1.16). Catalysed by acetyl-CoA acyltransferase: fadA.
- 3,22-Dioxochol-4-en-24-oyl-CoA <=> 3-Oxopregnene-20-carboxyl-CoA. 3,22-Dioxochol-4-en-24-oyl-CoA + CoA <=> 3-Oxopregnene-20-carboxyl-CoA + Acetyl-CoA (R13471, EC 2.3.1.16). Catalysed by acetyl-CoA acyltransferase: fadA.
- 3-[(3aS,4S,5R,7aS)-5-Hydroxy-7a-methyl-1-oxooctahydro-1H-inden-4-yl]-3-oxopropanoyl-CoA <=> (3aS,4S,5R,7aS)-5-Hydroxy-7a-methyl-1-oxooctahydro-1H-indene-4-carboxyl-CoA + Acetyl-CoA. 3-[(3aS,4S,5R,7aS)-5-Hydroxy-7a-methyl-1-oxooctahydro-1H-inden-4-yl]-3-oxopropanoyl-CoA + CoA <=> (3aS,4S,5R,7aS)-5-Hydroxy-7a-methyl-1-oxooctahydro-1H-indene-4-carboxyl-CoA + Acetyl-CoA (R13479, EC 2.3.1.16). Catalysed by acetyl-CoA acyltransferase: fadA.
- 9-Carboxy-6-methyl-3,7-dioxononanoyl-CoA <=> 7-Carboxy-4-methyl-5-oxoheptanoyl-CoA. 9-Carboxy-6-methyl-3,7-dioxononanoyl-CoA + CoA <=> 7-Carboxy-4-methyl-5-oxoheptanoyl-CoA + Acetyl-CoA (R13483, EC 2.3.1.16). Catalysed by acetyl-CoA acyltransferase: fadA.
- Guanidine <=> Carboxyguanidine. ATP + Guanidine + HCO3- <=> ADP + Orthophosphate + Carboxyguanidine (R13626, EC 6.3.4.26). Catalysed by urea/guanidine carboxylase: uca (C9E88_006635), uca (C9E88_012445).
- Carboxyguanidine <=> Urea-1-carboxylate. Carboxyguanidine + H2O <=> Urea-1-carboxylate + Ammonia (R13628, EC 3.5.1.140). Catalysed by carboxyguanidine deiminase: C9E88_012455; carboxyguanidine deiminase: C9E88_012450.

Other genes on the map:
- C9E88_000670: CoA transferase [K01796; EC 5.1.99.4]
- fdx (C9E88_010860): ISC system 2Fe-2S type ferredoxin [K04755]
- sfnG (C9E88_005035): dimethyl sulfone monooxygenase SfnG [K17228; EC 1.14.14.35]

This pathway is Microbial metabolism in diverse environments - Acinetobacter cumulans.
KEGG pathway acum01120

Modules complete in this genome:
- Pentose phosphate pathway, non-oxidative phase, fructose-6P => ribose-5P (M00007)
- Benzoate degradation, benzoate => catechol / methylbenzoate => methylcatechol (M00551)
- Catechol ortho-cleavage, catechol => 3-oxoadipate (M00568)
- Phosphate acetyltransferase-acetate kinase pathway, acetyl-CoA => acetate (M00579)
- CAM (Crassulacean acid metabolism), dark (M00168)
- Methylcitrate cycle (M00982)

Related pathways:
- Glycolysis / Gluconeogenesis; Citrate cycle (TCA cycle); Pentose phosphate pathway; Fructose and mannose metabolism; Purine metabolism; Glycine, serine and threonine metabolism; Lysine biosynthesis; Lysine degradation; Tyrosine metabolism; Phenylalanine metabolism; Chlorocyclohexane and chlorobenzene degradation; Benzoate degradation; Fluorobenzoate degradation; Inositol phosphate metabolism; Pyruvate metabolism; Dioxin degradation; Xylene degradation; Toluene degradation; Chloroalkane and chloroalkene degradation; Naphthalene degradation; Aminobenzoate degradation; Glyoxylate and dicarboxylate metabolism; Nitrotoluene degradation; Styrene degradation; Methane metabolism; Carbon fixation by Calvin cycle; Other carbon fixation pathways; Vitamin B6 metabolism; Nicotinate and nicotinamide metabolism; Atrazine degradation; Limonene degradation; Pinene, camphor and geraniol degradation; Nitrogen metabolism; Sulfur metabolism; Caprolactam degradation
